One subsystem of Path2Models BMID000000140386, a genome-scale metabolic model of Deinococcus deserti (strain VCD115 / DSM 17065 / LMG 22923): 3 reactions and 3 genes.
The model assigns no subsystems; reactions are grouped by the KEGG pathway of their KEGG reaction, so a group may be only a fragment of its pathway. Arrows are two-way because the pipeline did not curate directions.

- H(+) + beta-D-glucose 6-phosphate(2-) + ADP <=> ATP + D-glucopyranose in the intracellular. ATP:D-glucose 6-phosphotransferase (EC 2.7.1.1, 2.7.1.2), encoded by Deide_01030.
- 2 H(+) + flavin mononucleotide + NADPH <=> FMNH2 + NADP(+) in the intracellular. FMNH2:NADP+ oxidoreductase (EC 1.5.1.-, 1.5.1.29, 1.5.1.38, 1.5.1.39), encoded by Deide_09920 or MetaCyc_GHOM_1223_MONOMER.
- 2 H(+) + NADH(2-) + flavin mononucleotide <=> FMNH2 + NAD(+) in the intracellular. FMNH2:NAD+ oxidoreductase (EC 1.5.1.-, 1.5.1.29, 1.5.1.39, 1.5.1.41, 1.5.1.42), encoded by Deide_09920.

Genes: Deide_01030, Deide_09920, MetaCyc_GHOM_1223_MONOMER

Subsystem: Butirosin and neomycin biosynthesis